Tyrosine, Tryptophan, and Phenylalanine Metabolism in Clostridium saccharobutylicum
Subsystem of Clostridium saccharobutylicum (jmcamza/biotech-strains-gems), a genome-scale metabolic model of Clostridium saccharobutylicum. It holds 19 reactions and 26 genes.
The model file names no subsystems; reactions are grouped by the subsystem or pathway that their identifiers have in BiGG, VMH, KEGG or MetaCyc, so a group may be only a fragment of its pathway.

1. 3-deoxy-D-arabino-heptulosonate 7-phosphate synthetase (DDPA), EC 2.5.1.54
   D-Erythrose 4-phosphate + H2O + Phosphoenolpyruvate => 2-Dehydro-3-deoxy-D-arabino-heptonate 7-phosphate + Phosphate  (cytosol)
   Genes: WP_022743980.1

2. 3-dehydroquinate synthase (DHQS), EC 4.2.3.4
   2-Dehydro-3-deoxy-D-arabino-heptonate 7-phosphate => 3-Dehydroquinate + Phosphate  (cytosol)
   Genes: WP_022743981.1

3. 3-dehydroquinate dehydratase, irreversible (DHQTi), EC 4.2.1.10
   3-Dehydroquinate => 3-Dehydroshikimate + H2O  (cytosol)
   Genes: WP_022744773.1

4. Shikimate dehydrogenase (SHK3Dr), EC 1.1.1.282
   3-Dehydroshikimate + H+ + NADPH <=> NADP+ + Shikimate  (cytosol)
   Genes: WP_022743985.1 or WP_022744004.1

5. Shikimate kinase (SHKK), EC 2.7.1.71
   ATP + Shikimate => ADP + H+ + Shikimate 5-phosphate  (cytosol)
   Genes: WP_022743986.1

6. 3-phosphoshikimate 1-carboxyvinyltransferase (PSCVT), EC 2.5.1.19
   Phosphoenolpyruvate + Shikimate 5-phosphate <=> 5-O-(1-Carboxyvinyl)-3-phosphoshikimate + Phosphate  (cytosol)
   Genes: WP_022743982.1

7. Chorismate synthase (CHORS), EC 4.2.3.5
   5-O-(1-Carboxyvinyl)-3-phosphoshikimate => Chorismate + Phosphate  (cytosol)
   Genes: WP_022743983.1

8. Anthranilate synthase (ANS), EC 4.1.3.27
   Chorismate + L-Glutamine => Anthranilate + L-Glutamate + H+ + Pyruvate  (cytosol)
   Genes: WP_022744154.1 or (WP_022746486.1 and WP_041716250.1)

9. Anthranilate phosphoribosyltransferase (ANPRT), EC 2.4.2.18
   Anthranilate + 5-Phospho-alpha-D-ribose 1-diphosphate => Diphosphate + N-(5-Phospho-D-ribosyl)anthranilate  (cytosol)
   Genes: WP_022746485.1

10. Phosphoribosylanthranilate isomerase (irreversible) (PRAIi), EC 5.3.1.24
   N-(5-Phospho-D-ribosyl)anthranilate => 1-(2-Carboxyphenylamino)-1-deoxy-D-ribulose 5-phosphate  (cytosol)
   Genes: WP_041716249.1

11. Indole-3-glycerol-phosphate synthase (IGPS), EC 4.1.1.48
   1-(2-Carboxyphenylamino)-1-deoxy-D-ribulose 5-phosphate + H+ => C'-(3-Indolyl)-glycerol 3-phosphate + CO2 + H2O  (cytosol)
   Genes: WP_022746484.1

12. Tryptophan synthase (indoleglycerol phosphate) (TRPS1), EC 4.2.1.20
   C'-(3-Indolyl)-glycerol 3-phosphate + L-Serine => Glyceraldehyde 3-phosphate + H2O + L-Tryptophan  (cytosol)
   Genes: WP_022746481.1 and WP_022746482.1

13. Tryptophan synthase (indoleglycerol phosphate) (TRPS3), EC 4.2.1.20
   C'-(3-Indolyl)-glycerol 3-phosphate => Glyceraldehyde 3-phosphate + Indole  (cytosol)
   Genes: WP_022746481.1

14. Tryptophan synthase (indole) (TRPS2), EC 4.2.1.20
   Indole + L-Serine => H2O + L-Tryptophan  (cytosol)
   Genes: WP_022746482.1

15. Phenylalanine transaminase (PHETA1), EC 2.6.1.9
   2-Oxoglutarate + L-Phenylalanine <=> L-Glutamate + Phenylpyruvate  (cytosol)
   Genes: WP_022744431.1 or WP_022745480.1 or WP_022746204.1 or WP_022747242.1 or WP_022748885.1 or WP_022748971.1 or WP_022749349.1

16. Tyrosine transaminase (TYRTA), EC 2.6.1.1, 2.6.1.5, 2.6.1.57
   2-Oxoglutarate + L-Tyrosine <=> 3-(4-Hydroxyphenyl)pyruvate + L-Glutamate  (cytosol)
   Genes: WP_022745480.1 or WP_022746204.1 or WP_022747242.1 or WP_022748971.1 or WP_022749349.1

17. Chorismate mutase (CHORM), EC 5.4.99.5
   Chorismate => Prephenate  (cytosol)
   Genes: WP_022743980.1 or WP_022743984.1 or WP_022747259.1

18. Prephenate dehydrogenase (PPND), EC 1.3.1.12
   NAD+ + Prephenate => 3-(4-Hydroxyphenyl)pyruvate + CO2 + NADH  (cytosol)
   Genes: WP_022743989.1

19. Prephenate dehydratase (PPNDH), EC 4.2.1.91
   H+ + Prephenate => CO2 + H2O + Phenylpyruvate  (cytosol)
   Genes: WP_022743984.1